One subsystem of Path2Models BMID000000140621, a genome-scale metabolic model of Azorhizobium caulinodans (strain ATCC 43989 / DSM 5975 / ORS 571): 9 reactions and 14 genes.
The model assigns no subsystems; reactions are grouped by the KEGG pathway of their KEGG reaction, so a group may be only a fragment of its pathway. Arrows are two-way because the pipeline did not curate directions.

reaction | equation | compartment | EC | gene rule | PMID
alpha-D-Glucose 1-phosphate 1,6-phosphomutase | alpha-D-glucose 6-phosphate(2-) ⇌ alpha-D-glucose 1-phosphate(2-) | intracellular | 5.4.2.10, 5.4.2.2, 5.4.2.5, 5.4.2.6, 5.4.2.8 | AZC_0285 or MetaCyc_GJF3_288_MONOMER | -
UTP:alpha-D-glucose-1-phosphate uridylyltransferase | H(+) + diphosphate(3-) + UDP-D-glucose(2-) ⇌ H(+) + UTP (3-) + alpha-D-glucose 1-phosphate(2-) | intracellular | 2.7.7.9 | AZC_0162 or MetaCyc_GJF3_162_MONOMER | -
ATP:alpha-D-glucose 6-phosphotransferase | H(+) + alpha-D-glucose 6-phosphate(2-) + ADP ⇌ ATP + alpha-D-glucose | intracellular | 2.7.1.1, 2.7.1.2 | AZC_4599 | -
alpha-D-Glucose 6-phosphate phosphohydrolase | H2O + alpha-D-glucose 6-phosphate(2-) ⇌ phosphate + alpha-D-glucose | intracellular | 3.1.3.9 | AZC_4599 | -
2-dehydro-3-deoxy-D-galactonate-6-phosphate D-glyceraldehyde-3-phosphate-lyase (pyruvate-forming) | pyruvate + D-glyceraldehyde 3-phosphate ⇌ 6-phosphonato-2-dehydro-3-deoxy-D-galactate(3-) | intracellular | 4.1.2.21 | AZC_4410 | -
ATP:2-dehydro-3-deoxy-galactonokinase | H(+) + ADP + 6-phosphonato-2-dehydro-3-deoxy-D-galactate(3-) ⇌ 2-dehydro-3-deoxy-D-galactonate + ATP | intracellular | 2.7.1.58 | AZC_4409 or MetaCyc_GJF3_4465_MONOMER | -
sucrose glucohydrolase | sucrose + H2O ⇌ beta-D-fructofuranose + D-glucopyranose | intracellular | 3.2.1.10, 3.2.1.20, 3.2.1.26, 3.2.1.48 | AZC_4114 | -
UDP-glucose 4-epimerase | UDP-D-glucose(2-) ⇌ UDP-alpha-D-galactose | intracellular | 5.1.3.2 | AZC_0163 or AZC_1522 or AZC_1962 or MetaCyc_GJF3_163_MONOMER or MetaCyc_GJF3_3793_MONOMER | -
UDP-D-galactopyranose furanomutase | UDP-alpha-D-galactose ⇌ UDP-alpha-D-galactofuranose | intracellular | 5.4.99.9 | - | -

Subsystem: Galactose metabolism